Propanoate metabolism in Staphylococcus epidermidis RP62A
Subsystem of 176279.9 (emmamglass/PATHGENN), a genome-scale metabolic model of Staphylococcus epidermidis RP62A. It holds 6 reactions and 5 genes.
The model file names no subsystems; reactions are grouped by the subsystem or pathway that their identifiers have in BiGG, VMH, KEGG or MetaCyc, so a group may be only a fragment of its pathway.
Identifiers like ser:SERP2156 are KEGG genes, often of other species, which seem to stand in for this genome's matching genes.

1. 2-Hydroxybutyrate:NAD+ oxidoreductase, EC 1.1.1.27
   2-Hydroxybutyrate + NAD <-> 2-Oxobutyrate + NADH + H+  (cytosol)
   Genes: ser:SERP2156

2. 2-Oxobutanoate formate lyase, EC 2.3.1.-, 2.3.1.54
   CoA + 2-Oxobutyrate <-> Formate + Propionyl-CoA  (cytosol)
   Genes: ser:SERP2366

3. Propionyladenylate:Coa Propionyltransferase, EC 6.2.1.1, 6.2.1.17
   CoA + Propionyladenylate <-> AMP + H+ + Propionyl-CoA  (cytosol)
   Genes: ser:SERP2172

4. PTAALT-RXN, EC 2.3.1.-, 2.3.1.222, 2.3.1.8
   Phosphate + Propionyl-CoA <-> CoA + Propionyl phosphate  (cytosol)
   Genes: ser:SERP0236

5. ATP:propanoate phosphotransferase, EC 2.7.2.1, 2.7.2.15
   ATP + Propionate <-> Propionyl phosphate + ADP  (cytosol)
   Genes: ser:SERP1275

6. ATP:propanoate adenyltransferase, EC 6.2.1.1, 6.2.1.17
   Propionate + ATP -> Propionyladenylate + PPi  (cytosol)
   Genes: ser:SERP2172

Genes: ser:SERP2156, ser:SERP2172, ser:SERP1275, ser:SERP2366, ser:SERP0236